One subsystem of SRR9274669.asm1 (Gibbons-Lab/2021_microbiome_course_data), a genome-scale metabolic model of an organism or community that the file does not name: 6 reactions and 1 gene.
The model file names no subsystems; reactions are grouped by the subsystem or pathway that their identifiers have in BiGG, VMH, KEGG or MetaCyc, so a group may be only a fragment of its pathway.

- Acetamide [extracellular space] -> Acetamide [cytosol]. Acetamide transport, extracellular, no gene assigned.
- Biotin [cytosol] <-> Biotin [extracellular space]. Release of biotin across the basolatral membrane, no gene assigned.
- 2,3-Dihydroxybenzoate [cytosol] + H+ [cytosol] -> 2,3-dihydroxybenzoate [extracellular space]. DH23t, no gene assigned.
- Hydroxylamine [extracellular space] -> Hydroxylamine [cytosol]. HAMt, no gene assigned.
- Isobutanol [cytosol] -> Isobutanol [extracellular space]. IBTOLt, no gene assigned.
- Phosphate [cytosol] -> Phosphate [extracellular space]. Inorganic phosphate exchange, diffusion, encoded by k141_41_31.

Subsystem: Transport of unknown mechanism